A KEGG organism pathway
Organism: Mannheimia haemolytica 89010807N (Prokaryotes > Bacteria > other Gammaproteobacteria > Mannheimia)
Derived from the reference map by orthology, which does not show that the pathway is active here.

Reaction sequence 1 (genes listed for only part of it):
1) GTP => Formamidopyrimidine nucleoside triphosphate. GTP + H2O <=> Formamidopyrimidine nucleoside triphosphate (R00428, EC 3.5.4.16). Catalysed by GTP cyclohydrolase IA: folE (WC39_04310).
2) Formamidopyrimidine nucleoside triphosphate => 2,5-Diaminopyrimidine nucleoside triphosphate. Formamidopyrimidine nucleoside triphosphate + H2O <=> 2,5-Diaminopyrimidine nucleoside triphosphate + Formate (R05046, EC 3.5.4.16). Catalysed by GTP cyclohydrolase IA: folE.
3) 2,5-Diaminopyrimidine nucleoside triphosphate <=> 2,5-Diamino-6-(5'-triphosphoryl-3',4'-trihydroxy-2'-oxopentyl)-amino-4-oxopyrimidine (R05048, EC 3.5.4.16). Catalysed by GTP cyclohydrolase IA: folE.
4) 2,5-Diamino-6-(5'-triphosphoryl-3',4'-trihydroxy-2'-oxopentyl)-amino-4-oxopyrimidine => 7,8-Dihydroneopterin 3'-triphosphate. 7,8-Dihydroneopterin 3'-triphosphate + H2O <=> 2,5-Diamino-6-(5'-triphosphoryl-3',4'-trihydroxy-2'-oxopentyl)-amino-4-oxopyrimidine (R04639, EC 3.5.4.16). Catalysed by GTP cyclohydrolase IA: folE.
5) 7,8-Dihydroneopterin 3'-triphosphate => Dihydroneopterin phosphate. 7,8-Dihydroneopterin 3'-triphosphate + H2O <=> Dihydroneopterin phosphate + Diphosphate (R04638, EC 3.6.1.67). Catalysed by dihydroneopterin triphosphate diphosphatase: WC39_10965.
6) Dihydroneopterin phosphate => 7,8-Dihydroneopterin. Reaction R04621. No gene is listed for this step.
7) 7,8-Dihydroneopterin => 6-(Hydroxymethyl)-7,8-dihydropterin. 7,8-Dihydroneopterin <=> Glycolaldehyde + 6-(Hydroxymethyl)-7,8-dihydropterin (R03504, EC 4.1.2.25). Catalysed by 7,8-dihydroneopterin aldolase/epimerase/oxygenase: WC39_04355.
8) 6-(Hydroxymethyl)-7,8-dihydropterin => 6-Hydroxymethyl-7,8-dihydropterin diphosphate. ATP + 6-(Hydroxymethyl)-7,8-dihydropterin <=> AMP + 6-Hydroxymethyl-7,8-dihydropterin diphosphate (R03503, EC 2.7.6.3). Catalysed by 2-amino-4-hydroxy-6-hydroxymethyldihydropteridine diphosphokinase: WC39_03570.
9) From the product of step 7: 6-(Hydroxymethyl)-7,8-dihydropterin => Dihydropteroate. 6-(Hydroxymethyl)-7,8-dihydropterin + 4-Aminobenzoate <=> Dihydropteroate + H2O (R03066, EC 2.5.1.15). Catalysed by dihydropteroate synthase: folP (WC39_01705).
10) From the product of step 8: 6-Hydroxymethyl-7,8-dihydropterin diphosphate => Dihydropteroate. 6-Hydroxymethyl-7,8-dihydropterin diphosphate + 4-Aminobenzoate <=> Diphosphate + Dihydropteroate (R03067, EC 2.5.1.15). Catalysed by dihydropteroate synthase: folP.
11) Dihydropteroate => Dihydrofolate. ATP + Dihydropteroate + L-Glutamate <=> ADP + Orthophosphate + Dihydrofolate (R02237, EC 6.3.2.12, 6.3.2.17). Catalysed by dihydrofolate synthase / folylpolyglutamate synthase: WC39_06925.
12) Dihydrofolate <=> Tetrahydrofolate. Tetrahydrofolate + NAD+ <=> Dihydrofolate + NADH + H+ (R00936, EC 1.5.1.3). Catalysed by dihydrofolate reductase: WC39_08845. Alternatively: Tetrahydrofolate + NADP+ <=> Dihydrofolate + NADPH + H+ (R00939, EC 1.5.1.3). Catalysed by dihydrofolate reductase: WC39_08845.

Reaction sequence 2:
1) GTP => Formamidopyrimidine nucleoside triphosphate. Reaction R00428 (folE), as in step 1 of reaction sequence 1.
2) Formamidopyrimidine nucleoside triphosphate => 2,5-Diaminopyrimidine nucleoside triphosphate. Reaction R05046 (folE), as in step 2 of reaction sequence 1.
3) 2,5-Diaminopyrimidine nucleoside triphosphate => 2,5-Diamino-6-(5'-triphosphoryl-3',4'-trihydroxy-2'-oxopentyl)-amino-4-oxopyrimidine. Reaction R05048 (folE), as in step 3 of reaction sequence 1.
4) 2,5-Diamino-6-(5'-triphosphoryl-3',4'-trihydroxy-2'-oxopentyl)-amino-4-oxopyrimidine => 7,8-Dihydroneopterin 3'-triphosphate. Reaction R04639 (folE), as in step 4 of reaction sequence 1.
5) 7,8-Dihydroneopterin 3'-triphosphate => 6-Carboxy-5,6,7,8-tetrahydropterin. 7,8-Dihydroneopterin 3'-triphosphate + H2O <=> 6-Carboxy-5,6,7,8-tetrahydropterin + Acetaldehyde + Triphosphate (R09959, EC 4.1.2.50). Catalysed by 6-pyruvoyltetrahydropterin/6-carboxytetrahydropterin synthase: WC39_03950.
6) 6-Carboxy-5,6,7,8-tetrahydropterin => 7-Carboxy-7-carbaguanine. 6-Carboxy-5,6,7,8-tetrahydropterin <=> 7-Carboxy-7-carbaguanine + Ammonia (R10002, EC 4.3.99.3). Catalysed by 7-carboxy-7-deazaguanine synthase: WC39_03955.
7) 7-Carboxy-7-carbaguanine => 7-Cyano-7-carbaguanine. 2 ATP + Ammonia + 7-Carboxy-7-carbaguanine <=> 2 AMP + 2 Diphosphate + 7-Cyano-7-carbaguanine (R09978, EC 6.3.4.20). Catalysed by 7-cyano-7-deazaguanine synthase: WC39_03945.
8) 7-Cyano-7-carbaguanine => 7-Aminomethyl-7-carbaguanine. 7-Aminomethyl-7-carbaguanine + 2 NADP+ <=> 7-Cyano-7-carbaguanine + 2 NADPH + 2 H+ (R07605, EC 1.7.1.13). Catalysed by 7-cyano-7-deazaguanine reductase: queF (WC39_09355).

Reaction sequence 3:
1) GTP => (8S)-3',8-Cyclo-7,8-dihydroguanosine 5'-triphosphate. GTP + S-Adenosyl-L-methionine + Reduced acceptor <=> (8S)-3',8-Cyclo-7,8-dihydroguanosine 5'-triphosphate + 5'-Deoxyadenosine + L-Methionine + Acceptor (R09394, EC 4.1.99.22). Catalysed by GTP 3',8-cyclase: moaA (WC39_06960).
2) (8S)-3',8-Cyclo-7,8-dihydroguanosine 5'-triphosphate => Precursor Z. (8S)-3',8-Cyclo-7,8-dihydroguanosine 5'-triphosphate + H2O <=> Precursor Z + Diphosphate (R11372, EC 4.6.1.17). Catalysed by cyclic pyranopterin monophosphate synthase: moaC (WC39_06955).
3) Precursor Z => Molybdopterin. Precursor Z + 2 Thiocarboxy-[sulfur-carrier protein] <=> Molybdopterin + 2 Sulfur-carrier protein (R09395, EC 2.8.1.12). Catalysed by molybdopterin synthase catalytic subunit: moaE (WC39_06945).
4) Molybdopterin => Adenylated molybdopterin. ATP + Molybdopterin <=> Diphosphate + Adenylated molybdopterin (R09726, EC 2.7.7.75). Catalysed by molybdopterin adenylyltransferase: mogA (WC39_13130).
5) Adenylated molybdopterin => Molybdoenzyme molybdenum cofactor. Adenylated molybdopterin + Molybdate <=> Molybdoenzyme molybdenum cofactor + AMP + H2O (R09735, EC 2.10.1.1). Catalysed by molybdopterin molybdotransferase: WC39_04880.

Further reactions:
GTP => 2,5-Diamino-6-(5-phospho-D-ribosylamino)pyrimidin-4(3H)-one. GTP + 4 H2O <=> Formate + 2,5-Diamino-6-(5-phospho-D-ribosylamino)pyrimidin-4(3H)-one + 2 Orthophosphate (R00425, EC 3.5.4.25). Catalysed by 3,4-dihydroxy 2-butanone 4-phosphate synthase / GTP cyclohydrolase II: WC39_09620.
7,8-Dihydroneopterin 3'-triphosphate => 6-Pyruvoyltetrahydropterin. 7,8-Dihydroneopterin 3'-triphosphate <=> 6-Pyruvoyltetrahydropterin + Triphosphate (R04286, EC 4.2.3.12). Catalysed by 6-pyruvoyltetrahydropterin/6-carboxytetrahydropterin synthase: WC39_03950.
7,8-Dihydroneopterin => 7,8-Dihydroxanthopterin. 7,8-Dihydroneopterin + Oxygen <=> 7,8-Dihydroxanthopterin + Formate + Glycolaldehyde (R11037, EC 1.13.11.81). Catalysed by 7,8-dihydroneopterin aldolase/epimerase/oxygenase: WC39_04355.
7,8-Dihydroneopterin <=> 7,8-Dihydromonapterin (R11073, EC 5.1.99.8). Catalysed by 7,8-dihydroneopterin aldolase/epimerase/oxygenase: WC39_04355.
Dihydrofolate <=> Folate. Dihydrofolate + NAD+ <=> Folate + NADH + H+ (R02235, EC 1.5.1.3). Catalysed by dihydrofolate reductase: WC39_08845.
Folate => Tetrahydrofolate. Tetrahydrofolate + 2 NAD+ <=> Folate + 2 NADH + 2 H+ (R00937, EC 1.5.1.3). Catalysed by dihydrofolate reductase: WC39_08845.
Tetrahydrofolate <=> THF-L-glutamate. ATP + Tetrahydrofolate + L-Glutamate <=> ADP + Orthophosphate + THF-L-glutamate (R00942, EC 6.3.2.17). Catalysed by dihydrofolate synthase / folylpolyglutamate synthase: WC39_06925.
Folate => Tetrahydrofolate. Tetrahydrofolate + 2 NADP+ <=> Folate + 2 NADPH + 2 H+ (R00940, EC 1.5.1.3). Catalysed by dihydrofolate reductase: WC39_08845.
Dihydrofolate <=> Folate. Dihydrofolate + NADP+ <=> Folate + NADPH + H+ (R02236, EC 1.5.1.3). Catalysed by dihydrofolate reductase: WC39_08845.
7,8-Dihydrobiopterin => Tetrahydrobiopterin. Tetrahydrobiopterin + NADP+ <=> 7,8-Dihydrobiopterin + NADPH + H+ (R11765, EC 1.5.1.3). Catalysed by dihydrofolate reductase: WC39_08845.
Molybdoenzyme molybdenum cofactor => Guanylyl molybdenum cofactor. Molybdoenzyme molybdenum cofactor + GTP <=> Guanylyl molybdenum cofactor + Diphosphate (R11581, EC 2.7.7.77). Catalysed by molybdopterin-guanine dinucleotide biosynthesis protein: WC39_09275, WC39_11880.
Chorismate => 4-Amino-4-deoxychorismate. Chorismate + L-Glutamine <=> 4-Amino-4-deoxychorismate + L-Glutamate (R01716, EC 2.6.1.85). Catalysed by para-aminobenzoate synthetase component II: WC39_03100; para-aminobenzoate synthetase component I: WC39_03090.
4-Amino-4-deoxychorismate => 4-Aminobenzoate. 4-Amino-4-deoxychorismate <=> 4-Aminobenzoate + Pyruvate (R05553, EC 4.1.3.38). Catalysed by 4-amino-4-deoxychorismate lyase: WC39_03085.
THF-polyglutamate <=> THF-polyglutamate. ATP + THF-polyglutamate(n) + L-Glutamate <=> ADP + Orthophosphate + THF-polyglutamate(n+1) (R04241, EC 6.3.2.17). Catalysed by dihydrofolate synthase / folylpolyglutamate synthase: WC39_06925.

The pathway described above: Folate biosynthesis - Mannheimia haemolytica 89010807N
KEGG pathway mhaq00790
Class: Metabolism > Metabolism of cofactors and vitamins

Modules complete in this genome:
Tetrahydrofolate biosynthesis, GTP => THF (M00126)
Molybdenum cofactor biosynthesis, GTP => molybdenum cofactor (M00880)
PreQ1 biosynthesis, GTP => 7-Aminomethyl-7-deazaguanine (M00988)
